Transport, Outer Membrane Porin in an organism or community that the file does not name
Subsystem of SRR9205586.asm1 (Gibbons-Lab/2021_microbiome_course_data), a genome-scale metabolic model of an organism or community that the file does not name. It holds 85 reactions and 5 genes.
The model file names no subsystems; reactions are grouped by the subsystem or pathway that their identifiers have in BiGG, VMH, KEGG or MetaCyc, so a group may be only a fragment of its pathway.

1. 3AMP transport via diffusion (extracellular to periplasm) (3AMPtex)
   3 AMP [extracellular space] <=> 3 AMP [periplasm]

2. 3CMP transport via diffusion (extracellular to periplasm) (3CMPtex)
   3 CMP [extracellular space] <=> 3 CMP [periplasm]

3. LalaDgluMdap (tripeptide) transport via diffusion (extracellular to periplasm) (3PEPTtex)
   L-alanine-D-glutamate-meso-2,6-diaminoheptanedioate [extracellular space] <=> L-alanine-D-glutamate-meso-2,6-diaminoheptanedioate [periplasm]

4. Adenine transport via diffusion (extracellular to periplasm) (ADEtex)
   Adenine [extracellular space] <=> Adenine [periplasm]

5. AEP transport via diffusion extracellular to periplasm (AEPtex)
   2-Aminoethylphosphonate [extracellular space] <=> 2-Aminoethylphosphonate [periplasm]

6. L-alanine transport via diffusion (extracellular to periplasm) (ALAtex)
   L-Alanine [extracellular space] <=> L-Alanine [periplasm]

7. GlcNAc-anhMurNAc transport via diffusion (extracellular to periplasm) (ANHGMtex)
   N-Acetyl-D-glucosamine(anhydrous)N-Acetylmuramic acid [extracellular space] <=> N-Acetyl-D-glucosamine(anhydrous)N-Acetylmuramic acid [periplasm]

8. L-arginine transport via diffusion (extracellular to periplasm) (ARGtex)
   L-Arginine [extracellular space] <=> L-Arginine [periplasm]

9. L-asparagine transport via diffusion (extracellular to periplasm) (ASNtex)
   L-Asparagine [extracellular space] <=> L-Asparagine [periplasm]

10. Butyrate transport via diffusion (extracellular to periplasm) (BUTtex)
   Butyrate (n-C4:0) [extracellular space] <=> Butyrate (n-C4:0) [periplasm]

11. Cadmium (Cd+2) transport via diffusion (extracellular to periplasm) (CD2tex)
   Cadmium [extracellular space] <=> Cadmium [periplasm]

12. Choline transport via diffusion (extracellular to periplasm) (CHLtex)
   Choline [extracellular space] <=> Choline [periplasm]

13. Cellobiose transport transport via diffusion extracellular to periplasm (CLBtex)
   Cellobiose [extracellular space] <=> Cellobiose [periplasm]

14. Chloramphenicol transport via diffusion (extracellular to periplasm) (CMtex)
   Chloramphenicol [extracellular space] <=> Chloramphenicol [periplasm]

15. CO2 transport via diffusion (extracellular to periplasm) (CO2tex)
   CO2 [extracellular space] <=> CO2 [periplasm]
   Genes: none (spontaneous)

16. L-carnitine transport via diffusion (extracellular to periplasm) (CRNtex)
   L-Carnitine [extracellular space] <=> L-Carnitine [periplasm]

17. Cyanide transport via diffusion (extracellular to periplasm) (CYANtex)
   Hydrogen cyanide [extracellular space] <=> Hydrogen cyanide [periplasm]

18. DAMP transport via diffusion (extracellular to periplasm) (DAMPtex)
   DAMP [extracellular space] <=> DAMP [periplasm]

19. 1,5-Diaminopentane transport via diffusion (extracellular to periplasm) (DAPtex)
   1,5-Diaminopentane [extracellular space] <=> 1,5-Diaminopentane [periplasm]

20. Decanoate transport via diffusion (extracellular to periplasm) (DCAtex)
   Decanoate (n-C10:0) [extracellular space] <=> Decanoate (n-C10:0) [periplasm]

21. DCMP transport via diffusion (extracellular to periplasm) (DCMPtex)
   DCMP [extracellular space] <=> DCMP [periplasm]

22. DGMP transport via diffusion (extracellular to periplasm) (DGMPtex)
   DGMP [extracellular space] <=> DGMP [periplasm]

23. DIMP transport via diffusion (extracellular to periplasm) (DIMPtex)
   DIMP C10H12N4O7P [extracellular space] <=> DIMP C10H12N4O7P [periplasm]

24. Doxorubicin transport via diffusion (extracellular to periplasm) (DOXRBCNtex)
   Doxorubicin [extracellular space] <=> Doxorubicin [periplasm]

25. Deoxyribose transport via diffusion extracellular to periplasm (DRIBtex)
   Deoxyribose [extracellular space] <=> Deoxyribose [periplasm]

26. DTMP transport via diffusion (extracellular to periplasm) (DTMPtex)
   DTMP [extracellular space] <=> DTMP [periplasm]

27. DUMP transport via diffusion (extracellular to periplasm) (DUMPtex)
   DUMP [extracellular space] <=> DUMP [periplasm]

28. D-lactate transport via diffusion (extracellular to periplasm) (D_LACtex)
   D-Lactate [extracellular space] <=> D-Lactate [periplasm]

29. Iron (II) transport via diffusion (extracellular to periplasm) (FE2tex)
   Fe2+ [extracellular space] <=> Fe2+ [periplasm]
   Genes: k141_106_148

30. D-fructose transport via diffusion (extracellular to periplasm) (FRUtex)
   D-Fructose [extracellular space] <=> D-Fructose [periplasm]

31. L-fucose transport via diffusion (extracellular to periplasm) (FUCtex)
   L-Fucose [extracellular space] <=> L-Fucose [periplasm]

32. Fusidic acid transport via diffusion (extracellular to periplasm) (FUSAtex)
   Fusidic acid [extracellular space] <=> Fusidic acid [periplasm]

33. Beta D-galactose transport via diffusion (extracellular to periplasm) (GALBDtex)
   Beta D-Galactose [extracellular space] <=> Beta D-Galactose [periplasm]

34. D-galactarte transport via diffusion (extracellular to periplasm) (GALCTtex)
   D-Galactarate [extracellular space] <=> D-Galactarate [periplasm]

35. D-glucuronat transport via diffusion (extracellular to periplasm) (GLCURtex)
   D-Glucuronate [extracellular space] <=> D-Glucuronate [periplasm]

36. L-glutamine transport via diffusion (extracellular to periplasm) (GLNtex)
   L-Glutamine [extracellular space] <=> L-Glutamine [periplasm]

37. L-glutamate transport via diffusion (extracellular to periplasm) (GLUtex)
   L-Glutamate [extracellular space] <=> L-Glutamate [periplasm]

38. Glycine betaine transport via diffusion (extracellular to periplasm) (GLYBtex)
   Glycine betaine [extracellular space] <=> Glycine betaine [periplasm]

39. Glycerol-3-phosphate transport via diffusion (extracellular to periplasm) (GLYC3Ptex)
   Glycerol 3-phosphate [extracellular space] <=> Glycerol 3-phosphate [periplasm]

40. Glycolate transport via diffusion (extracellular to periplasm) (GLYCLTtex)
   Glycolate [extracellular space] <=> Glycolate [periplasm]

41. Hydrogen peroxide transport via diffusion (external) (H2O2tex)
   Hydrogen peroxide [extracellular space] <=> Hydrogen peroxide [periplasm]
   Genes: none (spontaneous)

42. H2O transport via diffusion (extracellular to periplasm) (H2Otex)
   H2O [extracellular space] <=> H2O [periplasm]
   Genes: none (spontaneous)

43. H2s transport via diffusion (extracellular to periplasm) (H2Stex)
   Hydrogen sulfide [extracellular space] <=> Hydrogen sulfide [periplasm]

44. Hydrogen transport via diffusion (extracellular to periplasm) (H2tex)
   Hydrogen [extracellular space] <=> Hydrogen [periplasm]
   Genes: k141_74_33 and k141_74_35

45. L-histidine transport via diffusion (extracellular to periplasm) (HIStex)
   L-Histidine [extracellular space] <=> L-Histidine [periplasm]

46. Hexanoate transport via diffusion (extracellular to periplasm) (HXAtex)
   Hexanoate (n-C6:0) [extracellular space] <=> Hexanoate (n-C6:0) [periplasm]

47. L-isoleucine transport via diffusion (extracellular to periplasm) (ILEtex)
   L-Isoleucine [extracellular space] <=> L-Isoleucine [periplasm]

48. Indole transport via diffusion (extracellular to periplasm) (INDOLEtex)
   Indole [extracellular space] <=> Indole [periplasm]

49. L-alanyl-D-glutamate transport via diffusion (extracellular to periplasm) (LALADGLUtex)
   L-alanine-D-glutamate [extracellular space] <=> L-alanine-D-glutamate [periplasm]

50. L-alanyl-L-glutamate transport via diffusion (extracellular to periplasm) (LALALGLUtex)
   L-alanine-L-glutamate [extracellular space] <=> L-alanine-L-glutamate [periplasm]

51. L-leucine transport via diffusion (extracellular to periplasm) (LEUtex)
   L-Leucine [extracellular space] <=> L-Leucine [periplasm]

52. L-Lyxose transport via diffusion (extracellular to periplasm) (LYXtex)
   L-Lyxose [extracellular space] <=> L-Lyxose [periplasm]

53. L-lactate transport via diffusion (extracellular to periplasm) (L_LACtex)
   L-Lactate [extracellular space] <=> L-Lactate [periplasm]

54. D-mannose transport via diffusion (extracellular to periplasm) (MANtex)
   D-Mannose [extracellular space] <=> D-Mannose [periplasm]

55. Methanol transport via diffusion (extracellular to periplasm) (MEOHtex)
   Methanol [extracellular space] <=> Methanol [periplasm]
   Genes: none (spontaneous)

56. L-methionine transport via diffusion (extracellular to periplasm) (METtex)
   L-Methionine [extracellular space] <=> L-Methionine [periplasm]

57. Magnesium (Mg+2) transport via diffusion (extracellular to periplasm) (MG2tex)
   Magnesium [extracellular space] <=> Magnesium [periplasm]
   Genes: k141_70_20

58. Ammonia transport via diffusion (extracellular to periplasm) (NH4tex)
   Ammonium [extracellular space] <=> Ammonium [periplasm]
   Genes: none (spontaneous)

59. Nitrite transport via diffusion (extracellular to periplasm) (NO2tex)
   Nitrite [extracellular space] <=> Nitrite [periplasm]

60. Nitrate transport via diffusion (extracellular to periplasm) (NO3tex)
   Nitrate [extracellular space] <=> Nitrate [periplasm]

61. Oxygen transport via diffusion (extracellular to periplasm) (O2tex)
   O2 [extracellular space] <=> O2 [periplasm]
   Genes: none (spontaneous)

62. Octanoate transport via diffusion (extracellular to periplasm) (OCTAtex)
   Octanoate (n-C8:0) [extracellular space] <=> Octanoate (n-C8:0) [periplasm]

63. Phenethylacetaldehyde transport via diffusion (extracellular to periplasm) (PACALDtex)
   Phenylacetaldehyde [extracellular space] <=> Phenylacetaldehyde [periplasm]

64. Phenethylamine transport via diffusion (extracellular to periplasm) (PEAMNtex)
   Phenethylamine [extracellular space] <=> Phenethylamine [periplasm]

65. L-Prolinylglycine transport via diffusion (extracellular to periplasm) (PROGLYtex)
   L-Prolinylglycine [extracellular space] <=> L-Prolinylglycine [periplasm]

66. L-proline transport via diffusion (extracellular to periplasm) (PROtex)
   L-Proline [extracellular space] <=> L-Proline [periplasm]

67. Ribose transport via diffusion (extracellular to periplasm) (RIBtex)
   D-Ribose [extracellular space] <=> D-Ribose [periplasm]

68. L-rhamnose transport via diffusion (extracellular to periplasm) (RMNtex)
   L-Rhamnose [extracellular space] <=> L-Rhamnose [periplasm]

69. Selenate transport via diffusion (extracellular to periplasm) (SELtex)
   Selenate [extracellular space] <=> Selenate [periplasm]

70. L-serine transport via diffusion (extracellular to periplasm) (SERtex)
   L-Serine [extracellular space] <=> L-Serine [periplasm]

71. Selenite transport via diffusion (extracellular to periplasm) (SLNTtex)
   Selenite [extracellular space] <=> Selenite [periplasm]

72. Sulfite transport via diffusion (extracellular to periplasm) (SO3tex)
   Sulfite [extracellular space] <=> Sulfite [periplasm]

73. Sulfate transport via diffusion (extracellular to periplasm) (SO4tex)
   Sulfate [extracellular space] <=> Sulfate [periplasm]
   Genes: k141_88_189

74. Sucrose transport transport via diffusion (extracellular to periplasm) (SUCRtex)
   Sucrose [extracellular space] <=> Sucrose [periplasm]

75. Thiocyanate transport via diffusion (extracellular to periplasm) (TCYNTtex)
   Thiocyanate [extracellular space] <=> Thiocyanate [periplasm]

76. L-threonine transport via diffusion (extracellular to periplasm) (THRtex)
   L-Threonine [extracellular space] <=> L-Threonine [periplasm]

77. Trehalose transport via diffusion (extracellular to periplasm) (TREtex)
   Trehalose [extracellular space] <=> Trehalose [periplasm]

78. Thiosulfate transport via diffusion (extracellular to periplasm) (TSULtex)
   Thiosulfate [extracellular space] <=> Thiosulfate [periplasm]

79. Tetracycline transport via diffusion (extracellular to periplasm) (TTRCYCtex)
   Tetracycline [extracellular space] <=> Tetracycline [periplasm]

80. UDP-N-acetyl-D-glucosamine transport via diffusion (extracellular to periplasm) (UACGAMtex)
   UDP-N-acetyl-D-glucosamine [extracellular space] <=> UDP-N-acetyl-D-glucosamine [periplasm]

81. Uracil transport via diffusion (extracellular to periplasm) (URAtex)
   Uracil [extracellular space] <=> Uracil [periplasm]

82. L-valine transport via diffusion (extracellular to periplasm) (VALtex)
   L-Valine [extracellular space] <=> L-Valine [periplasm]

83. Xanthine transport via diffusion (extracellular to periplasm) (XANtex)
   Xanthine [extracellular space] <=> Xanthine [periplasm]

84. XMP transport via diffusion (extracellular to periplasm) (XMPtex)
   Xanthosine 5'-phosphate [extracellular space] <=> Xanthosine 5'-phosphate [periplasm]

85. D-xylose transport via diffusion (extracellular to periplasm) (XYLtex)
   D-Xylose [extracellular space] <=> D-Xylose [periplasm]

Genes: k141_106_148, k141_74_33, k141_74_35, k141_70_20, k141_88_189